Pathway: Biosynthesis of cofactors - Bacteroides parvus
KEGG pathway bhum01240
Organism: Bacteroides parvus (Prokaryotes > Bacteria > Bacteroidota > Bacteroides)
Genes are placed on KEGG's reference pathway by orthology. The organism may not use every step.
Class: Pathway map

[Cobalamin biosynthesis, cobyrinate a,c-diamide => cobalamin (module M00122, complete in this genome)]
1) Cob(II)yrinate a,c diamide => Adenosyl cobyrinate a,c diamide. 2 ATP + 2 Cob(II)yrinate a,c diamide + [Reduced NADPH---hemoprotein reductase] <=> 2 Triphosphate + 2 Adenosyl cobyrinate a,c diamide + [Oxidized NADPH---hemoprotein reductase] (R12184, EC 2.5.1.17). Catalysed by cob(I)alamin adenosyltransferase: JXR92_005580, JXR92_012270.
2) Adenosyl cobyrinate a,c diamide => Adenosyl cobyrinate hexaamide. Adenosyl cobyrinate a,c diamide + 4 L-Glutamine + 4 ATP + 4 H2O <=> Adenosyl cobyrinate hexaamide + 4 L-Glutamate + 4 Orthophosphate + 4 ADP (R05225, EC 6.3.5.10). Catalysed by adenosylcobyric acid synthase: JXR92_012300.
3) Adenosyl cobyrinate hexaamide => Adenosyl cobinamide. ATP + Adenosyl cobyrinate hexaamide + (R)-1-Aminopropan-2-ol <=> ADP + Orthophosphate + Adenosyl cobinamide (R07302, EC 6.3.1.10). Catalysed by adenosylcobinamide-phosphate synthase: cbiB (JXR92_012310).
4) Adenosyl cobinamide => Adenosyl cobinamide phosphate. Adenosyl cobinamide + ATP <=> Adenosyl cobinamide phosphate + ADP (R05221, EC 2.7.1.156). Catalysed by adenosylcobinamide kinase / adenosylcobinamide-phosphate guanylyltransferase: cobU (JXR92_012340). Alternatively: Adenosyl cobinamide + GTP <=> Adenosyl cobinamide phosphate + GDP (R06558, EC 2.7.1.156). Catalysed by adenosylcobinamide kinase / adenosylcobinamide-phosphate guanylyltransferase: cobU.
- Alternative to steps 3-4: Adenosyl cobyrinate hexaamide => Adenosyl cobinamide phosphate. Adenosyl cobyrinate hexaamide + D-1-Aminopropan-2-ol O-phosphate + ATP <=> Adenosyl cobinamide phosphate + ADP + Orthophosphate (R06529, EC 6.3.1.10). Catalysed by adenosylcobinamide-phosphate synthase: cbiB.
5) Adenosyl cobinamide phosphate => Adenosine-GDP-cobinamide. Adenosyl cobinamide phosphate + GTP <=> Adenosine-GDP-cobinamide + Diphosphate (R05222, EC 2.7.7.62). Catalysed by adenosylcobinamide kinase / adenosylcobinamide-phosphate guanylyltransferase: cobU.
6) New starting compound: Dimethylbenzimidazole => N1-(5-Phospho-alpha-D-ribosyl)-5,6-dimethylbenzimidazole. Nicotinate D-ribonucleotide + Dimethylbenzimidazole <=> Nicotinate + N1-(5-Phospho-alpha-D-ribosyl)-5,6-dimethylbenzimidazole + H+ (R04148, EC 2.4.2.21). Catalysed by nicotinate-nucleotide--dimethylbenzimidazole phosphoribosyltransferase: cobT (JXR92_012335).
7) N1-(5-Phospho-alpha-D-ribosyl)-5,6-dimethylbenzimidazole => alpha-Ribazole. N1-(5-Phospho-alpha-D-ribosyl)-5,6-dimethylbenzimidazole + H2O <=> alpha-Ribazole + Orthophosphate (R04594, EC 3.1.3.73). Catalysed by alpha-ribazole phosphatase: cobC (JXR92_012325).
8) Adenosine-GDP-cobinamide + alpha-Ribazole => Cobamide coenzyme. Cobamide coenzyme + GMP <=> Adenosine-GDP-cobinamide + alpha-Ribazole (R05223, EC 2.7.8.26). Catalysed by adenosylcobinamide-GDP ribazoletransferase: JXR92_012330.

[Tetrahydrofolate biosynthesis, GTP => THF (module M00126, complete in this genome)]
1) GTP => Formamidopyrimidine nucleoside triphosphate. GTP + H2O <=> Formamidopyrimidine nucleoside triphosphate (R00428, EC 3.5.4.16). Catalysed by GTP cyclohydrolase IA: folE (JXR92_000395).
2) Formamidopyrimidine nucleoside triphosphate => 2,5-Diaminopyrimidine nucleoside triphosphate. Formamidopyrimidine nucleoside triphosphate + H2O <=> 2,5-Diaminopyrimidine nucleoside triphosphate + Formate (R05046, EC 3.5.4.16). Catalysed by GTP cyclohydrolase IA: folE.
3) 2,5-Diaminopyrimidine nucleoside triphosphate <=> 2,5-Diamino-6-(5'-triphosphoryl-3',4'-trihydroxy-2'-oxopentyl)-amino-4-oxopyrimidine (R05048, EC 3.5.4.16). Catalysed by GTP cyclohydrolase IA: folE.
4) 2,5-Diamino-6-(5'-triphosphoryl-3',4'-trihydroxy-2'-oxopentyl)-amino-4-oxopyrimidine => 7,8-Dihydroneopterin 3'-triphosphate. 7,8-Dihydroneopterin 3'-triphosphate + H2O <=> 2,5-Diamino-6-(5'-triphosphoryl-3',4'-trihydroxy-2'-oxopentyl)-amino-4-oxopyrimidine (R04639, EC 3.5.4.16). Catalysed by GTP cyclohydrolase IA: folE.
5) 7,8-Dihydroneopterin 3'-triphosphate => Dihydroneopterin phosphate. Reaction R04638. No gene is listed for this step.
6) Dihydroneopterin phosphate => 7,8-Dihydroneopterin. Reaction R04621. No gene is listed for this step.
- Alternative to steps 5-6: 7,8-Dihydroneopterin 3'-triphosphate => 7,8-Dihydroneopterin. 7,8-Dihydroneopterin 3'-triphosphate + 3 H2O <=> 7,8-Dihydroneopterin + 3 Orthophosphate (R04620, EC 3.1.3.1). Catalysed by alkaline phosphatase: JXR92_000300, JXR92_002025.
7) 7,8-Dihydroneopterin => 6-(Hydroxymethyl)-7,8-dihydropterin. 7,8-Dihydroneopterin <=> Glycolaldehyde + 6-(Hydroxymethyl)-7,8-dihydropterin (R03504, EC 4.1.2.25). Catalysed by 7,8-dihydroneopterin aldolase/epimerase/oxygenase: folB (JXR92_000025).
8) 6-(Hydroxymethyl)-7,8-dihydropterin => 6-Hydroxymethyl-7,8-dihydropterin diphosphate. ATP + 6-(Hydroxymethyl)-7,8-dihydropterin <=> AMP + 6-Hydroxymethyl-7,8-dihydropterin diphosphate (R03503, EC 2.7.6.3). Catalysed by 2-amino-4-hydroxy-6-hydroxymethyldihydropteridine diphosphokinase: folK (JXR92_003925), JXR92_012680.
9) From the product of step 7: 6-(Hydroxymethyl)-7,8-dihydropterin => Dihydropteroate. 6-(Hydroxymethyl)-7,8-dihydropterin + 4-Aminobenzoate <=> Dihydropteroate + H2O (R03066, EC 2.5.1.15). Catalysed by dihydropteroate synthase: folP (JXR92_002075).
10) From the product of step 8: 6-Hydroxymethyl-7,8-dihydropterin diphosphate => Dihydropteroate. 6-Hydroxymethyl-7,8-dihydropterin diphosphate + 4-Aminobenzoate <=> Diphosphate + Dihydropteroate (R03067, EC 2.5.1.15). Catalysed by dihydropteroate synthase: folP.
11) Dihydropteroate => Dihydrofolate. ATP + Dihydropteroate + L-Glutamate <=> ADP + Orthophosphate + Dihydrofolate (R02237, EC 6.3.2.12, 6.3.2.17). Catalysed by dihydrofolate synthase / folylpolyglutamate synthase: JXR92_014840.
12) Dihydrofolate <=> Tetrahydrofolate. Tetrahydrofolate + NAD+ <=> Dihydrofolate + NADH + H+ (R00936, EC 1.5.1.3). Catalysed by dihydrofolate reductase: JXR92_017075. Alternatively: Tetrahydrofolate + NADP+ <=> Dihydrofolate + NADPH + H+ (R00939, EC 1.5.1.3). Catalysed by dihydrofolate reductase: JXR92_017075.

[De novo pyrimidine biosynthesis, glutamine (+ PRPP) => UMP (module M00051, complete in this genome)]
1) L-Glutamine => Carbamoyl phosphate. 2 ATP + L-Glutamine + HCO3- + H2O <=> 2 ADP + Orthophosphate + L-Glutamate + Carbamoyl phosphate (R00575, EC 6.3.5.5). Catalysed by carbamoyl-phosphate synthase large subunit: carB (JXR92_001100), carB (JXR92_013790); carbamoyl-phosphate synthase small subunit: carA (JXR92_013795).
2) Carbamoyl phosphate => N-Carbamoyl-L-aspartate. Carbamoyl phosphate + L-Aspartate <=> Orthophosphate + N-Carbamoyl-L-aspartate (R01397, EC 2.1.3.2). Catalysed by aspartate carbamoyltransferase catalytic subunit: pyrB (JXR92_012670); aspartate carbamoyltransferase regulatory subunit: pyrI (JXR92_012665).
3) N-Carbamoyl-L-aspartate => (S)-Dihydroorotate. (S)-Dihydroorotate + H2O <=> N-Carbamoyl-L-aspartate (R01993, EC 3.5.2.3). Catalysed by dihydroorotase: JXR92_009805.
4) (S)-Dihydroorotate => Orotate. (S)-Dihydroorotate + Fumarate <=> Orotate + Succinate (R01867, EC 1.3.98.1). Catalysed by dihydroorotate dehydrogenase (fumarate): JXR92_014825. Alternatively: (S)-Dihydroorotate + NAD+ <=> Orotate + H+ + NADH (R01869, EC 1.3.1.14). Catalysed by dihydroorotate dehydrogenase electron transfer subunit: JXR92_013365; dihydroorotate dehydrogenase (NAD+) catalytic subunit: JXR92_013370.
5) Orotate + 5-Phospho-alpha-D-ribose 1-diphosphate => Orotidine 5'-phosphate. Orotidine 5'-phosphate + Diphosphate <=> Orotate + 5-Phospho-alpha-D-ribose 1-diphosphate (R01870, EC 2.4.2.10). Catalysed by orotate phosphoribosyltransferase: pyrE (JXR92_001885).
6) Orotidine 5'-phosphate => UMP. Orotidine 5'-phosphate <=> UMP + CO2 (R00965, EC 4.1.1.23). Catalysed by orotidine-5'-phosphate decarboxylase: pyrF (JXR92_007630).

[NAD biosynthesis, aspartate => quinolinate => NAD (module M00115, complete in this genome)]
1) L-Aspartate => Iminoaspartate. L-Aspartate + Oxygen <=> Iminoaspartate + Hydrogen peroxide (R00481, EC 1.4.3.16). Catalysed by L-aspartate oxidase: nadB (JXR92_004230).
2) Iminoaspartate => Quinolinate. Quinolinate + 2 H2O + Orthophosphate <=> Iminoaspartate + Glycerone phosphate (R04292, EC 2.5.1.72). Catalysed by quinolinate synthase: nadA (JXR92_004295).
3) Quinolinate => Nicotinate D-ribonucleotide. Nicotinate D-ribonucleotide + Diphosphate + CO2 <=> Quinolinate + 5-Phospho-alpha-D-ribose 1-diphosphate (R03348, EC 2.4.2.19). Catalysed by nicotinate-nucleotide pyrophosphorylase (carboxylating): nadC (JXR92_014575).
4) Nicotinate D-ribonucleotide => Deamino-NAD+. ATP + Nicotinate D-ribonucleotide <=> Diphosphate + Deamino-NAD+ (R03005, EC 2.7.7.18). Catalysed by nicotinate-nucleotide adenylyltransferase: JXR92_016780.
5) Deamino-NAD+ => NAD+. ATP + Deamino-NAD+ + L-Glutamine + H2O <=> AMP + Diphosphate + NAD+ + L-Glutamate (R00257, EC 6.3.5.1). Catalysed by NAD+ synthase (glutamine-hydrolysing): JXR92_010090.

[Pantothenate biosynthesis, valine/L-aspartate => pantothenate (module M00119, complete in this genome)]
1) L-Valine <=> 3-Methyl-2-oxobutanoic acid. L-Valine + 2-Oxoglutarate <=> 3-Methyl-2-oxobutanoic acid + L-Glutamate (R01214, EC 2.6.1.42). Catalysed by branched-chain amino acid aminotransferase: JXR92_000870.
2) 3-Methyl-2-oxobutanoic acid => 2-Dehydropantoate. 5,10-Methylenetetrahydrofolate + 3-Methyl-2-oxobutanoic acid + H2O <=> Tetrahydrofolate + 2-Dehydropantoate (R01226, EC 2.1.2.11). Catalysed by 3-methyl-2-oxobutanoate hydroxymethyltransferase: panB (JXR92_013570).
3) 2-Dehydropantoate => (R)-Pantoate. (R)-Pantoate + NADP+ <=> 2-Dehydropantoate + NADPH + H+ (R02472, EC 1.1.1.169). Catalysed by 2-dehydropantoate 2-reductase: JXR92_004500.
4) New starting compound: L-Aspartate => beta-Alanine. L-Aspartate <=> beta-Alanine + CO2 (R00489, EC 4.1.1.11). Catalysed by aspartate 1-decarboxylase: JXR92_007950.
5) (R)-Pantoate + beta-Alanine => Pantothenate. ATP + (R)-Pantoate + beta-Alanine <=> AMP + Diphosphate + Pantothenate (R02473, EC 6.3.2.1). Catalysed by pantoate--beta-alanine ligase: panC (JXR92_007945).

[Coenzyme A biosynthesis, pantothenate => CoA (module M00120, complete in this genome)]
1) Pantothenate => D-4'-Phosphopantothenate. ATP + Pantothenate <=> ADP + D-4'-Phosphopantothenate (R03018, EC 2.7.1.33). Catalysed by type III pantothenate kinase: JXR92_016395; type II pantothenate kinase: coaW (JXR92_016525).
2) D-4'-Phosphopantothenate => (R)-4'-Phosphopantothenoyl-L-cysteine. CTP + D-4'-Phosphopantothenate + L-Cysteine <=> CMP + Diphosphate + (R)-4'-Phosphopantothenoyl-L-cysteine (R04231, EC 6.3.2.5). Catalysed by phosphopantothenoylcysteine decarboxylase / phosphopantothenate---cysteine ligase: coaBC (JXR92_014865).
3) (R)-4'-Phosphopantothenoyl-L-cysteine => Pantetheine 4'-phosphate. (R)-4'-Phosphopantothenoyl-L-cysteine <=> Pantetheine 4'-phosphate + CO2 (R03269, EC 4.1.1.36). Catalysed by phosphopantothenoylcysteine decarboxylase / phosphopantothenate---cysteine ligase: coaBC.
4) Pantetheine 4'-phosphate => Dephospho-CoA. ATP + Pantetheine 4'-phosphate <=> Diphosphate + Dephospho-CoA (R03035, EC 2.7.7.3). Catalysed by pantetheine-phosphate adenylyltransferase: coaD (JXR92_003495).
5) Dephospho-CoA => CoA. ATP + Dephospho-CoA <=> ADP + CoA (R00130, EC 2.7.1.24). Catalysed by dephospho-CoA kinase: coaE (JXR92_015920).

[Biotin biosynthesis, pimeloyl-ACP/CoA => biotin (module M00123, complete in this genome)]
1) Pimeloyl-[acyl-carrier protein] => 8-Amino-7-oxononanoate. Pimeloyl-[acyl-carrier protein] + L-Alanine <=> 8-Amino-7-oxononanoate + Acyl-carrier protein + CO2 (R10124, EC 2.3.1.47). Catalysed by 8-amino-7-oxononanoate synthase: JXR92_013260, JXR92_014320.
2) New starting compound: Pimeloyl-CoA => 8-Amino-7-oxononanoate. Pimeloyl-CoA + L-Alanine <=> 8-Amino-7-oxononanoate + CoA + CO2 (R03210, EC 2.3.1.47). Catalysed by 8-amino-7-oxononanoate synthase: JXR92_013260, JXR92_014320.
3) 8-Amino-7-oxononanoate => 7,8-Diaminononanoate. S-Adenosyl-L-methionine + 8-Amino-7-oxononanoate <=> S-Adenosyl-4-methylthio-2-oxobutanoate + 7,8-Diaminononanoate (R03231, EC 2.6.1.62). Catalysed by adenosylmethionine---8-amino-7-oxononanoate aminotransferase: bioA (JXR92_014315).
4) 7,8-Diaminononanoate => Dethiobiotin. ATP + 7,8-Diaminononanoate + CO2 <=> ADP + Orthophosphate + Dethiobiotin (R03182, EC 6.3.3.3). Catalysed by dethiobiotin synthetase: bioD (JXR92_014335).
5) Dethiobiotin => Biotin. Dethiobiotin + Sulfur donor + 2 S-Adenosyl-L-methionine + 2 e- + 2 H+ <=> Biotin + 2 L-Methionine + 2 5'-Deoxyadenosine (R01078, EC 2.8.1.6). Catalysed by biotin synthase: hydE (JXR92_011900).

[C1-unit interconversion, prokaryotes (module M00140, complete in this genome)]
1) Tetrahydrofolate => 5,10-Methylenetetrahydrofolate. 5,10-Methylenetetrahydrofolate + Glycine + H2O <=> Tetrahydrofolate + L-Serine (R00945, EC 2.1.2.1). Catalysed by glycine hydroxymethyltransferase: JXR92_012650.
2) 5,10-Methylenetetrahydrofolate <=> 5,10-Methenyltetrahydrofolate. 5,10-Methylenetetrahydrofolate + NADP+ <=> 5,10-Methenyltetrahydrofolate + NADPH (R01220, EC 1.5.1.5). Catalysed by methylenetetrahydrofolate dehydrogenase (NADP+) / methenyltetrahydrofolate cyclohydrolase: folD (JXR92_015235).
3) 5,10-Methenyltetrahydrofolate <=> 10-Formyltetrahydrofolate. 5,10-Methenyltetrahydrofolate + H2O <=> 10-Formyltetrahydrofolate + H+ (R01655, EC 3.5.4.9). Catalysed by methylenetetrahydrofolate dehydrogenase (NADP+) / methenyltetrahydrofolate cyclohydrolase: folD; methenyltetrahydrofolate cyclohydrolase: JXR92_006185.
4) 10-Formyltetrahydrofolate => Tetrahydrofolate. Tetrahydrofolate + Formate + ATP <=> ADP + Orthophosphate + 10-Formyltetrahydrofolate (R00943, EC 6.3.4.3). Catalysed by formate--tetrahydrofolate ligase: JXR92_012645.

[Lipoic acid biosynthesis, plants and bacteria, octanoyl-ACP => dihydrolipoyl-E2/H (module M00881, complete in this genome)]
1) Octanoyl-[acp] => [Lipoyl-carrier protein E2]-N6-octanoyl-L-lysine. Octanoyl-[acp] + Lipoyl-carrier protein E2 <=> [Lipoyl-carrier protein E2]-N6-octanoyl-L-lysine + Acyl-carrier protein (R12427, EC 2.3.1.181). Catalysed by lipoyl(octanoyl) transferase: lipB (JXR92_010900).
2) [Lipoyl-carrier protein E2]-N6-octanoyl-L-lysine => Enzyme N6-(dihydrolipoyl)lysine. [Lipoyl-carrier protein E2]-N6-octanoyl-L-lysine + [Fe-S] cluster scaffold protein carrying a [4Fe-4S]2+ cluster + 2 S-Adenosyl-L-methionine + 2 Reduced [2Fe-2S] ferredoxin + 8 H+ <=> Enzyme N6-(dihydrolipoyl)lysine + [Fe-S] cluster scaffold protein + 2 Hydrogen sulfide + 4 Fe2+ + 2 L-Methionine + 2 5'-Deoxyadenosine + 2 Oxidized [2Fe-2S] ferredoxin (R12423, EC 2.8.1.8). Catalysed by lipoyl synthase: lipA (JXR92_007370).
3) From the substrate of step 1: Octanoyl-[acp] => [Glycine cleavage system H]-N6-octanoyl-L-lysine. Octanoyl-[acp] + Glycine cleavage system H <=> [Glycine cleavage system H]-N6-octanoyl-L-lysine + Acyl-carrier protein (R12428, EC 2.3.1.181). Catalysed by lipoyl(octanoyl) transferase: lipB.
4) [Glycine cleavage system H]-N6-octanoyl-L-lysine => Dihydrolipoylprotein. [Glycine cleavage system H]-N6-octanoyl-L-lysine + [Fe-S] cluster scaffold protein carrying a [4Fe-4S]2+ cluster + 2 S-Adenosyl-L-methionine + 2 Reduced [2Fe-2S] ferredoxin + 8 H+ <=> Dihydrolipoylprotein + [Fe-S] cluster scaffold protein + 2 Hydrogen sulfide + 4 Fe2+ + 2 L-Methionine + 2 5'-Deoxyadenosine + 2 Oxidized [2Fe-2S] ferredoxin (R12424, EC 2.8.1.8). Catalysed by lipoyl synthase: lipA.

[Riboflavin biosynthesis, plants and bacteria, GTP => riboflavin/FMN/FAD (module M00125, partly present)]
1) GTP => 2,5-Diamino-6-(5-phospho-D-ribosylamino)pyrimidin-4(3H)-one. GTP + 4 H2O <=> Formate + 2,5-Diamino-6-(5-phospho-D-ribosylamino)pyrimidin-4(3H)-one + 2 Orthophosphate (R00425, EC 3.5.4.25). Catalysed by 3,4-dihydroxy 2-butanone 4-phosphate synthase / GTP cyclohydrolase II: JXR92_001310.
2) 2,5-Diamino-6-(5-phospho-D-ribosylamino)pyrimidin-4(3H)-one => 5-Amino-6-(5'-phosphoribosylamino)uracil. 2,5-Diamino-6-(5-phospho-D-ribosylamino)pyrimidin-4(3H)-one + H2O <=> 5-Amino-6-(5'-phosphoribosylamino)uracil + Ammonia (R03459, EC 3.5.4.26). Catalysed by diaminohydroxyphosphoribosylaminopyrimidine deaminase / 5-amino-6-(5-phosphoribosylamino)uracil reductase: ribD (JXR92_001900).
3) 5-Amino-6-(5'-phosphoribosylamino)uracil => 5-Amino-6-(5'-phospho-D-ribitylamino)uracil. 5-Amino-6-(5'-phospho-D-ribitylamino)uracil + NADP+ <=> 5-Amino-6-(5'-phosphoribosylamino)uracil + NADPH + H+ (R03458, EC 1.1.1.193). Catalysed by diaminohydroxyphosphoribosylaminopyrimidine deaminase / 5-amino-6-(5-phosphoribosylamino)uracil reductase: ribD.
4) 5-Amino-6-(5'-phospho-D-ribitylamino)uracil => 5-Amino-6-(1-D-ribitylamino)uracil. Reaction R07280. No gene is listed for this step.
5) New starting compound: D-Ribulose 5-phosphate => L-3,4-Dihydroxybutan-2-one 4-phosphate. D-Ribulose 5-phosphate <=> L-3,4-Dihydroxybutan-2-one 4-phosphate + Formate (R07281, EC 4.1.99.12). Catalysed by 3,4-dihydroxy 2-butanone 4-phosphate synthase / GTP cyclohydrolase II: JXR92_001310.
6) 5-Amino-6-(1-D-ribitylamino)uracil + L-3,4-Dihydroxybutan-2-one 4-phosphate => 6,7-Dimethyl-8-(D-ribityl)lumazine. 5-Amino-6-(1-D-ribitylamino)uracil + L-3,4-Dihydroxybutan-2-one 4-phosphate <=> 6,7-Dimethyl-8-(D-ribityl)lumazine + 2 H2O + Orthophosphate (R04457, EC 2.5.1.78). Catalysed by 6,7-dimethyl-8-ribityllumazine synthase: ribH (JXR92_007835).
7) 6,7-Dimethyl-8-(D-ribityl)lumazine => Riboflavin. 2 6,7-Dimethyl-8-(D-ribityl)lumazine <=> Riboflavin + 5-Amino-6-(1-D-ribitylamino)uracil (R00066, EC 2.5.1.9). Catalysed by riboflavin synthase: JXR92_014655.
8) Riboflavin => FMN. ATP + Riboflavin <=> ADP + FMN (R00549, EC 2.7.1.26). Catalysed by riboflavin kinase / FMN adenylyltransferase: JXR92_002715.
9) FMN => FAD. ATP + FMN <=> Diphosphate + FAD (R00161, EC 2.7.7.2). Catalysed by riboflavin kinase / FMN adenylyltransferase: JXR92_002715.

[Pimeloyl-ACP biosynthesis, BioC-BioH pathway, malonyl-ACP => pimeloyl-ACP (module M00572, partly present)]
1) Malonyl-[acyl-carrier protein] => Malonyl-[acp] methyl ester. S-Adenosyl-L-methionine + Malonyl-[acyl-carrier protein] <=> S-Adenosyl-L-homocysteine + Malonyl-[acp] methyl ester (R09543, EC 2.1.1.197). Catalysed by malonyl-CoA O-methyltransferase: bioC (JXR92_014330).
2) Malonyl-[acp] methyl ester => 3-Ketoglutaryl-[acp] methyl ester. Malonyl-[acp] methyl ester + Malonyl-[acyl-carrier protein] <=> 3-Ketoglutaryl-[acp] methyl ester + CO2 + Acyl-carrier protein (R10115, EC 2.3.1.179). Catalysed by 3-oxoacyl-[acyl-carrier-protein] synthase II: fabF (JXR92_004995).
3) 3-Ketoglutaryl-[acp] methyl ester => 3-Hydroxyglutaryl-[acp] methyl ester. 3-Ketoglutaryl-[acp] methyl ester + NADPH + H+ <=> 3-Hydroxyglutaryl-[acp] methyl ester + NADP+ (R10116, EC 1.1.1.100). Catalysed by 3-oxoacyl-[acyl-carrier protein] reductase: fabG (JXR92_006360).
4) 3-Hydroxyglutaryl-[acp] methyl ester => Enoylglutaryl-[acp] methyl ester. Reaction R10117. No gene is listed for this step.
5) Enoylglutaryl-[acp] methyl ester => Glutaryl-[acp] methyl ester. Enoylglutaryl-[acp] methyl ester + NADPH + H+ <=> Glutaryl-[acp] methyl ester + NADP+ (R10118, EC 1.3.1.10). Catalysed by enoyl-[acyl-carrier protein] reductase I: JXR92_007355.
6) Glutaryl-[acp] methyl ester => 3-Ketopimeloyl-[acp] methyl ester. Glutaryl-[acp] methyl ester + Malonyl-[acyl-carrier protein] <=> 3-Ketopimeloyl-[acp] methyl ester + CO2 + Acyl-carrier protein (R10119, EC 2.3.1.179). Catalysed by 3-oxoacyl-[acyl-carrier-protein] synthase II: fabF.
7) 3-Ketopimeloyl-[acp] methyl ester => 3-Hydroxypimeloyl-[acp] methyl ester. 3-Ketopimeloyl-[acp] methyl ester + NADPH + H+ <=> 3-Hydroxypimeloyl-[acp] methyl ester + NADP+ (R10120, EC 1.1.1.100). Catalysed by 3-oxoacyl-[acyl-carrier protein] reductase: fabG.
8) 3-Hydroxypimeloyl-[acp] methyl ester => Enoylpimeloyl-[acp] methyl ester. Reaction R10121. No gene is listed for this step.
9) Enoylpimeloyl-[acp] methyl ester => Pimeloyl-[acyl-carrier protein] methyl ester. Enoylpimeloyl-[acp] methyl ester + NADPH + H+ <=> Pimeloyl-[acyl-carrier protein] methyl ester + NADP+ (R10122, EC 1.3.1.10). Catalysed by enoyl-[acyl-carrier protein] reductase I: JXR92_007355.
10) Pimeloyl-[acyl-carrier protein] methyl ester => Pimeloyl-[acyl-carrier protein]. Pimeloyl-[acyl-carrier protein] methyl ester + H2O <=> Pimeloyl-[acyl-carrier protein] + Methanol (R09725, EC 3.1.1.85). Catalysed by pimeloyl-[acyl-carrier protein] methyl ester esterase: bioC, JXR92_014325.

[Thiamine biosynthesis, prokaryotes, AIR (+ DXP/tyrosine) => TMP/TPP (module M00127, partly present)]
1) Sulfur-carrier protein => Adenylyl-[sulfur-carrier protein]. Reaction R07459. No gene is listed for this step.
2) Adenylyl-[sulfur-carrier protein] => Thiocarboxy-[sulfur-carrier protein]. Reaction R07461. No gene is listed for this step.
3) New starting compound: L-Tyrosine => Iminoglycine. L-Tyrosine + S-Adenosyl-L-methionine + Reduced acceptor <=> Iminoglycine + 4-Cresol + 5'-Deoxyadenosine + L-Methionine + Acceptor (R10246, EC 4.1.99.19). Catalysed by 2-iminoacetate synthase: hydG (JXR92_011905), thiH (JXR92_012835).
4) 1-Deoxy-D-xylulose 5-phosphate + Iminoglycine + Thiocarboxy-[sulfur-carrier protein] => 2-[(2R,5Z)-2-Carboxy-4-methylthiazol-5(2H)-ylidene]ethyl phosphate. 1-Deoxy-D-xylulose 5-phosphate + Iminoglycine + Thiocarboxy-[sulfur-carrier protein] <=> 2-[(2R,5Z)-2-Carboxy-4-methylthiazol-5(2H)-ylidene]ethyl phosphate + Sulfur-carrier protein + 2 H2O (R10247, EC 2.8.1.10). Catalysed by thiazole synthase: JXR92_012845.
5) 2-[(2R,5Z)-2-Carboxy-4-methylthiazol-5(2H)-ylidene]ethyl phosphate => 2-(2-Carboxy-4-methylthiazol-5-yl)ethyl phosphate. Reaction R09977. No gene is listed for this step.
6) New starting compound: Aminoimidazole ribotide => 4-Amino-2-methyl-5-(phosphooxymethyl)pyrimidine. Aminoimidazole ribotide + S-Adenosyl-L-methionine <=> 4-Amino-2-methyl-5-(phosphooxymethyl)pyrimidine + 5'-Deoxyadenosine + L-Methionine + Formate + CO (R03472, EC 4.1.99.17). Catalysed by phosphomethylpyrimidine synthase: thiC (JXR92_012840).
7) 4-Amino-2-methyl-5-(phosphooxymethyl)pyrimidine => 4-Amino-5-hydroxymethyl-2-methylpyrimidine diphosphate. ATP + 4-Amino-2-methyl-5-(phosphooxymethyl)pyrimidine <=> ADP + 4-Amino-5-hydroxymethyl-2-methylpyrimidine diphosphate (R04509, EC 2.7.4.7). Catalysed by hydroxymethylpyrimidine/phosphomethylpyrimidine kinase: thiD (JXR92_012820).
8) 4-Amino-5-hydroxymethyl-2-methylpyrimidine diphosphate + 2-(2-Carboxy-4-methylthiazol-5-yl)ethyl phosphate => Thiamin monophosphate. 4-Amino-5-hydroxymethyl-2-methylpyrimidine diphosphate + 2-(2-Carboxy-4-methylthiazol-5-yl)ethyl phosphate <=> Thiamin monophosphate + Diphosphate + CO2 (R10712, EC 2.5.1.3). Catalysed by thiamine-phosphate pyrophosphorylase: JXR92_011645, JXR92_012825, JXR92_012850.
9) Thiamin monophosphate => Thiamin diphosphate. ATP + Thiamin monophosphate <=> ADP + Thiamin diphosphate (R00617, EC 2.7.4.16). Catalysed by thiamine-monophosphate kinase: thiL (JXR92_008405).

[Pyridoxal phosphate biosynthesis, erythrose-4P => pyridoxal-P (module M00124, partly present)]
1) D-Erythrose 4-phosphate <=> 4-Phospho-D-erythronate. Reaction R01825. No gene is listed for this step.
2) 4-Phospho-D-erythronate <=> 2-Oxo-3-hydroxy-4-phosphobutanoate. 4-Phospho-D-erythronate + NAD+ <=> 2-Oxo-3-hydroxy-4-phosphobutanoate + NADH + H+ (R04210, EC 1.1.1.290). Catalysed by erythronate-4-phosphate dehydrogenase: pdxB (JXR92_005015).
3) 2-Oxo-3-hydroxy-4-phosphobutanoate <=> O-Phospho-4-hydroxy-L-threonine. O-Phospho-4-hydroxy-L-threonine + 2-Oxoglutarate <=> 2-Oxo-3-hydroxy-4-phosphobutanoate + L-Glutamate (R05085, EC 2.6.1.52). Catalysed by phosphoserine aminotransferase: serC (JXR92_010775).
4) O-Phospho-4-hydroxy-L-threonine => 2-Amino-3-oxo-4-phosphonooxybutyrate. Reaction R05681. No gene is listed for this step.
5) 2-Amino-3-oxo-4-phosphonooxybutyrate => 3-Amino-2-oxopropyl phosphate. Reaction R07406. No gene is listed for this step.
6) 3-Amino-2-oxopropyl phosphate => Pyridoxine phosphate. 3-Amino-2-oxopropyl phosphate + 1-Deoxy-D-xylulose 5-phosphate <=> Pyridoxine phosphate + Orthophosphate + 2 H2O (R05838, EC 2.6.99.2). Catalysed by pyridoxine 5-phosphate synthase: JXR92_000455.
7) Pyridoxine phosphate => Pyridoxal phosphate. Pyridoxine phosphate + Oxygen <=> Hydrogen peroxide + Pyridoxal phosphate (R00278, EC 1.4.3.5). Catalysed by pyridoxamine 5'-phosphate oxidase: pdxH (JXR92_010575).

[Adenine ribonucleotide biosynthesis, IMP => ADP,ATP (module M00049, partly present)]
1) IMP => N6-(1,2-Dicarboxyethyl)-AMP. GTP + IMP + L-Aspartate <=> GDP + Orthophosphate + N6-(1,2-Dicarboxyethyl)-AMP (R01135, EC 6.3.4.4). Catalysed by adenylosuccinate synthase: JXR92_008525.
2) N6-(1,2-Dicarboxyethyl)-AMP => AMP. N6-(1,2-Dicarboxyethyl)-AMP <=> Fumarate + AMP (R01083, EC 4.3.2.2). Catalysed by adenylosuccinate lyase: purB (JXR92_001080).
3) AMP => ADP. ATP + AMP <=> 2 ADP (R00127, EC 2.7.4.3). Catalysed by adenylate kinase: JXR92_007700.
4) ADP => ATP. Reaction R00331. No gene is listed for this step.

[Pyrimidine ribonucleotide biosynthesis, UMP => UDP/UTP,CDP/CTP (module M00052, partly present)]
1) UMP <=> UDP. ATP + UMP <=> ADP + UDP (R00158, EC 2.7.4.22). Catalysed by uridylate kinase: pyrH (JXR92_006820).
2) UDP <=> UTP. Reaction R00156. No gene is listed for this step.
3) UTP => CTP. ATP + UTP + Ammonia <=> ADP + Orthophosphate + CTP (R00571, EC 6.3.4.2). Catalysed by CTP synthase: JXR92_012505. Alternatively: ATP + UTP + L-Glutamine + H2O <=> ADP + Orthophosphate + CTP + L-Glutamate (R00573, EC 6.3.4.2). Catalysed by CTP synthase: JXR92_012505.
4) CTP <=> CDP. Reaction R00570. No gene is listed for this step.

[Further reactions]
- Sirohydrochlorin => Cobalt-sirohydrochlorin. Sirohydrochlorin + Cobalt ion <=> Cobalt-sirohydrochlorin + 2 H+ (R05807, EC 4.99.1.3). Catalysed by sirohydrochlorin cobaltochelatase: JXR92_012185, JXR92_012220.
- Cobalt-sirohydrochlorin => Cobalt-factor III. Cobalt-sirohydrochlorin + S-Adenosyl-L-methionine <=> Cobalt-factor III + S-Adenosyl-L-homocysteine (R05808, EC 2.1.1.151). Catalysed by precorrin-2/cobalt-factor-2 C20-methyltransferase: JXR92_012120.
- Cobalt-precorrin 5B => Cobalt-precorrin 6. Cobalt-precorrin 5B + S-Adenosyl-L-methionine <=> Cobalt-precorrin 6 + S-Adenosyl-L-homocysteine (R07773, EC 2.1.1.195). Catalysed by cobalt-precorrin-5B (C1)-methyltransferase: cbiD (JXR92_012160).
- Cobalt-dihydro-precorrin 6 => Cobalt-precorrin 7. Cobalt-dihydro-precorrin 6 + S-Adenosyl-L-methionine <=> Cobalt-precorrin 7 + S-Adenosyl-L-homocysteine + CO2 (R07774, EC 2.1.1.196). Catalysed by precorrin-6B C5,15-methyltransferase / cobalt-precorrin-6B C5,C15-methyltransferase: cbiE (JXR92_012170).
- Cobalt-precorrin 7 => Cobalt-precorrin 8. Cobalt-precorrin 7 + S-Adenosyl-L-methionine <=> Cobalt-precorrin 8 + S-Adenosyl-L-homocysteine (R07775, EC 2.1.1.289). Catalysed by precorrin-6B C5,15-methyltransferase / cobalt-precorrin-6B C5,C15-methyltransferase: cbiE.
- Cobyrinate => Cob(II)yrinate a,c diamide. Cobyrinate + 2 L-Glutamine + 2 ATP + 2 H2O <=> Cob(II)yrinate a,c diamide + 2 L-Glutamate + 2 ADP + 2 Orthophosphate (R05815, EC 6.3.5.11). Catalysed by cobyrinic acid a,c-diamide synthase: JXR92_012265.
- Precorrin 2 => Precorrin 3A. S-Adenosyl-L-methionine + Precorrin 2 <=> S-Adenosyl-L-homocysteine + Precorrin 3A + H+ (R03948, EC 2.1.1.130). Catalysed by precorrin-2/cobalt-factor-2 C20-methyltransferase: JXR92_012120.
- Precorrin 6Y => Precorrin 8X. 2 S-Adenosyl-L-methionine + Precorrin 6Y <=> 2 S-Adenosyl-L-homocysteine + Precorrin 8X + CO2 (R05149, EC 2.1.1.132). Catalysed by precorrin-6B C5,15-methyltransferase / cobalt-precorrin-6B C5,C15-methyltransferase: cbiE.
- Hydrogenobyrinate => Hydrogenobyrinate a,c diamide. Hydrogenobyrinate + 2 L-Glutamine + 2 ATP + 2 H2O <=> Hydrogenobyrinate a,c diamide + 2 Orthophosphate + 2 L-Glutamate + 2 ADP (R05224, EC 6.3.5.9). Catalysed by cobyrinic acid a,c-diamide synthase: JXR92_012265.
- Hydrogenobyrinate a,c diamide => Cob(II)yrinate a,c diamide. Hydrogenobyrinate a,c diamide + Cobalt ion + ATP + H2O <=> Cob(II)yrinate a,c diamide + Orthophosphate + ADP + H+ (R05227, EC 6.6.1.2). Catalysed by cobaltochelatase CobN: JXR92_012210.
- L-Glutamate => L-Glutamyl-tRNA(Glu). tRNA(Glu) + L-Glutamate + ATP <=> L-Glutamyl-tRNA(Glu) + Diphosphate + AMP (R05578, EC 6.1.1.17). Catalysed by glutamyl-tRNA synthetase: gltX (JXR92_005860).
- Hydroxymethylbilane => Uroporphyrinogen III. Hydroxymethylbilane <=> Uroporphyrinogen III + H2O (R03165, EC 4.2.1.75). Catalysed by uroporphyrinogen-III synthase: JXR92_003805.
- 1,4-Dihydroxy-2-naphthoate + all-trans-Polyprenyl diphosphate => Demethylmenaquinol. all-trans-Polyprenyl diphosphate + 1,4-Dihydroxy-2-naphthoate <=> Demethylmenaquinol + Diphosphate + CO2 (R10757, EC 2.5.1.74). Catalysed by 1,4-dihydroxy-2-naphthoate polyprenyltransferase: JXR92_007480, menA (JXR92_016915).
- Demethylmenaquinol => Menaquinol. Demethylmenaquinol + S-Adenosyl-L-methionine <=> Menaquinol + S-Adenosyl-L-homocysteine (R09736, EC 2.1.1.163). Catalysed by demethylmenaquinone methyltransferase / 2-methoxy-6-polyprenyl-1,4-benzoquinol methylase: ubiE (JXR92_007665).
- 2-Methoxy-6-all-trans-polyprenyl-1,4-benzoquinol => 5-Methoxy-2-methyl-3-(all-trans-polyprenyl)benzene-1,4-diol. S-Adenosyl-L-methionine + 2-Methoxy-6-all-trans-polyprenyl-1,4-benzoquinol <=> S-Adenosyl-L-homocysteine + 5-Methoxy-2-methyl-3-(all-trans-polyprenyl)benzene-1,4-diol (R09737, EC 2.1.1.201). Catalysed by demethylmenaquinone methyltransferase / 2-methoxy-6-polyprenyl-1,4-benzoquinol methylase: ubiE.
- D-Fructose 6-phosphate => D-Mannose 6-phosphate. D-Mannose 6-phosphate <=> D-Fructose 6-phosphate (R00772, EC 5.3.1.8). Catalysed by mannose-6-phosphate isomerase: JXR92_010195.
- UDP-glucose => UDP-glucuronate. UDP-glucose + H2O + 2 NAD+ <=> UDP-glucuronate + 2 NADH + 2 H+ (R00286, EC 1.1.1.22). Catalysed by UDPglucose 6-dehydrogenase: JXR92_013160, JXR92_014795.
- beta-D-Glucuronoside => D-Glucuronate. H2O + beta-D-Glucuronoside <=> D-Glucuronate + Alcohol (R01478, EC 3.2.1.31). Catalysed by beta-glucuronidase: JXR92_000505, JXR92_009980.
- Thiamin monophosphate => Thiamine. Thiamin monophosphate + H2O <=> Thiamine + Orthophosphate (R02135, EC 3.1.3.1). Catalysed by alkaline phosphatase: JXR92_000300, JXR92_002025.
- Thiamine => Thiamin diphosphate. ATP + Thiamine <=> AMP + Thiamin diphosphate (R00619, EC 2.7.6.2). Catalysed by thiamine pyrophosphokinase: JXR92_006585.
- 8-Amino-7-(carboxyamino)nonanoate => Dethiobiotin. 8-Amino-7-(carboxyamino)nonanoate + ATP <=> Dethiobiotin + ADP + Orthophosphate (R12934, EC 6.3.3.3). Catalysed by dethiobiotin synthetase: bioD.
- Chorismate => 4-Amino-4-deoxychorismate. Chorismate + L-Glutamine <=> 4-Amino-4-deoxychorismate + L-Glutamate (R01716, EC 2.6.1.85). Catalysed by para-aminobenzoate synthetase component I: JXR92_006980.
- 4-Amino-4-deoxychorismate => 4-Aminobenzoate. 4-Amino-4-deoxychorismate <=> 4-Aminobenzoate + Pyruvate (R05553, EC 4.1.3.38). Catalysed by 4-amino-4-deoxychorismate lyase: JXR92_006975.
- GTP => 7,8-Dihydroneopterin 3'-triphosphate. GTP + H2O <=> 7,8-Dihydroneopterin 3'-triphosphate + Formate (R00424, EC 3.5.4.16). Catalysed by GTP cyclohydrolase IA: folE.
- 7,8-Dihydroneopterin 3'-triphosphate => 6-Pyruvoyltetrahydropterin. 7,8-Dihydroneopterin 3'-triphosphate <=> 6-Pyruvoyltetrahydropterin + Triphosphate (R04286, EC 4.2.3.12). Catalysed by 6-pyruvoyltetrahydropterin/6-carboxytetrahydropterin synthase: queD (JXR92_009165).
- 4-Methyl-5-(2-phosphooxyethyl)thiazole + 4-Amino-5-hydroxymethyl-2-methylpyrimidine diphosphate => Thiamin monophosphate. 4-Amino-5-hydroxymethyl-2-methylpyrimidine diphosphate + 4-Methyl-5-(2-phosphooxyethyl)thiazole <=> Diphosphate + Thiamin monophosphate (R03223, EC 2.5.1.3). Catalysed by thiamine-phosphate pyrophosphorylase: JXR92_011645, JXR92_012825, JXR92_012850.
- NAD+ => NADP+. ATP + NAD+ <=> ADP + NADP+ (R00104, EC 2.7.1.23). Catalysed by NAD+ kinase: JXR92_000460.
- Dihydrofolate <=> Folate. Dihydrofolate + NAD+ <=> Folate + NADH + H+ (R02235, EC 1.5.1.3). Catalysed by dihydrofolate reductase: JXR92_017075.
- Folate => Tetrahydrofolate. Tetrahydrofolate + 2 NAD+ <=> Folate + 2 NADH + 2 H+ (R00937, EC 1.5.1.3). Catalysed by dihydrofolate reductase: JXR92_017075.
- Tetrahydrofolate <=> THF-L-glutamate. ATP + Tetrahydrofolate + L-Glutamate <=> ADP + Orthophosphate + THF-L-glutamate (R00942, EC 6.3.2.17). Catalysed by dihydrofolate synthase / folylpolyglutamate synthase: JXR92_014840.
- Folate => Tetrahydrofolate. Tetrahydrofolate + 2 NADP+ <=> Folate + 2 NADPH + 2 H+ (R00940, EC 1.5.1.3). Catalysed by dihydrofolate reductase: JXR92_017075.
- Dihydrofolate <=> Folate. Dihydrofolate + NADP+ <=> Folate + NADPH + H+ (R02236, EC 1.5.1.3). Catalysed by dihydrofolate reductase: JXR92_017075.
- 4-Amino-5-hydroxymethyl-2-methylpyrimidine => 4-Amino-2-methyl-5-(phosphooxymethyl)pyrimidine. ATP + 4-Amino-5-hydroxymethyl-2-methylpyrimidine <=> ADP + 4-Amino-2-methyl-5-(phosphooxymethyl)pyrimidine (R03471, EC 2.7.1.49). Catalysed by hydroxymethylpyrimidine/phosphomethylpyrimidine kinase: thiD.
- Enzyme N6-(dihydrolipoyl)lysine <=> Enzyme N6-(lipoyl)lysine. Enzyme N6-(dihydrolipoyl)lysine + NAD+ <=> Enzyme N6-(lipoyl)lysine + NADH + H+ (R07618, EC 1.8.1.4). Catalysed by dihydrolipoyl dehydrogenase: lpdA (JXR92_004015).
- Pyridoxal <=> Pyridoxal phosphate. ATP + Pyridoxal <=> ADP + Pyridoxal phosphate (R00174, EC 2.7.1.35). Catalysed by pyridoxine kinase: JXR92_009155.
- L-Methionine => S-Adenosyl-L-methionine. Orthophosphate + Diphosphate + S-Adenosyl-L-methionine <=> ATP + L-Methionine + H2O (R00177, EC 2.5.1.6). Catalysed by S-adenosylmethionine synthetase: metK (JXR92_003920).
- Nicotinate => Nicotinate D-ribonucleotide. Nicotinate D-ribonucleotide + Diphosphate + ADP + Orthophosphate <=> Nicotinate + 5-Phospho-alpha-D-ribose 1-diphosphate + ATP + H2O + H+ (R01724, EC 6.3.4.21). Catalysed by nicotinate phosphoribosyltransferase: pncB (JXR92_012275).
- Cob(I)alamin => Cobamide coenzyme. ATP + Cob(I)alamin <=> Triphosphate + Cobamide coenzyme (R01492, EC 2.5.1.17). Catalysed by cob(I)alamin adenosyltransferase: JXR92_005580, JXR92_012270.
- Pyridoxine <=> Pyridoxine phosphate. ATP + Pyridoxine <=> ADP + Pyridoxine phosphate (R01909, EC 2.7.1.35). Catalysed by pyridoxine kinase: JXR92_009155.
- 7,8-Dihydrobiopterin => Tetrahydrobiopterin. Tetrahydrobiopterin + NADP+ <=> 7,8-Dihydrobiopterin + NADPH + H+ (R11765, EC 1.5.1.3). Catalysed by dihydrofolate reductase: JXR92_017075.
- THF-polyglutamate <=> THF-polyglutamate. ATP + THF-polyglutamate(n) + L-Glutamate <=> ADP + Orthophosphate + THF-polyglutamate(n+1) (R04241, EC 6.3.2.17). Catalysed by dihydrofolate synthase / folylpolyglutamate synthase: JXR92_014840.

[Modules complete in this genome]
- Tetrahydrofolate biosynthesis, GTP => THF (M00126)
- De novo pyrimidine biosynthesis, glutamine (+ PRPP) => UMP (M00051)
- C1-unit interconversion, prokaryotes (M00140)
- NAD biosynthesis, aspartate => quinolinate => NAD (M00115)
- Pantothenate biosynthesis, valine/L-aspartate => pantothenate (M00119)
- Coenzyme A biosynthesis, pantothenate => CoA (M00120)
- Cobalamin biosynthesis, cobyrinate a,c-diamide => cobalamin (M00122)
- Biotin biosynthesis, pimeloyl-ACP/CoA => biotin (M00123)
- Lipoic acid biosynthesis, plants and bacteria, octanoyl-ACP => dihydrolipoyl-E2/H (M00881)
